One subsystem of AGORA2 Salmonella enterica subsp enterica serovar Choleraesuis str A50, a genome-scale metabolic model of Salmonella enterica subsp enterica serovar Choleraesuis str A50, version 2.01: 35 reactions and 21 genes.

reaction | equation | compartment | EC | gene rule | PMID
Ethanolamine ammonia-lyase | Ethanolamine → Acetaldehyde + Ammonium | cytosol | 4.3.1.7 | SCA50_RS18705 | -
glucosamine-1-phosphate N-acetyltransferase | Acetyl-CoA + D-Glucosamine 1-phosphate → N-Acetyl-D-glucosamine 1-phosphate + Coenzyme A + proton | cytosol | 2.3.1.157 | 904139.4.2621_5_4.peg | -
glutamine synthetase (uaaAgld) | ATP + Ammonium + Undecaprenyl-diphospho-N-acetylmuramoyl-(N-acetylglucosamine)-L-alanyl-D-glutamyl-L-lysyl-D-alanyl-D-alanine → ADP + proton + hydrogenphosphate + Undecaprenyl-diphospho-N-acetylmuramoyl-(N-acetylglucosamine)-L-alanyl-D-glutaminyl-L-lysyl-D-alanyl-D-alanine | cytosol | 6.3.1.2 | SCA50_RS25750 | -
Hexadecanoyl(palmitoyl)-glycerol-3-phosphate O-acyltransferase | Glycerol 3-phosphate + fa6coa,Iso-C16:0 CoA Isohexadecanoyl-CoA ⇌ 1-hexadecanoyl-sn-glycerol 3-phosphate + Coenzyme A | cytosol | - | SCA50_RS26820 or (SCA50_RS22065 and SCA50_RS12545) | -
phosphoglucosamine mutase | D-Glucosamine 1-phosphate ⇌ D-Glucosamine 6-phosphate | cytosol | 5.4.2.10 | 904139.4.2028_3.peg | -
Stearoyl-glycerol-3-phosphate O-acyltransferase | Glycerol 3-phosphate + Stearoyl-CoA (n-C18:0CoA) → 1-octadecanoyl-sn-glycerol 3-phosphate + Coenzyme A | cytosol | - | SCA50_RS26820 or (SCA50_RS12545 and SCA50_RS22065) | -
Tetradecanoyl-CoA(myristoyl)-glycerol-3-phosphate O-acyltransferase | Glycerol 3-phosphate + Tetradecanoyl-CoA (n-C14:0CoA) ⇌ 1-tetradecanoyl-sn-glycerol 3-phosphate + Coenzyme A | cytosol | - | SCA50_RS26820 or (SCA50_RS22065 and SCA50_RS12545) | -
dTDP-4-amino-4,6-dideoxy-D-glucose transaminase | dTDP-4-dehydro-6-deoxy-alpha-D-glucose(2-) + L-glutamate → 2-Oxoglutarate + dTDP-4-amino-4,6-dideoxy-D-galactose | cytosol | 2.6.1.59 | SCA50_RS25370 | -
dTDP-4-amino-4,6-dideoxy-D-glucose acetyltransferase | Acetyl-CoA + dTDP-4-amino-4,6-dideoxy-D-galactose → Coenzyme A + dTDP-4-acetamido-4,6-dideoxy-D-galactose + proton | cytosol | 2.3.1.210 | SCA50_RS25365 | -
DTDP-4-Dehydrorhamnose 3, 5-Epimerase | dTDP-4-dehydro-6-deoxy-alpha-D-glucose(2-) → dTDP-4-dehydro-6-deoxy-L-mannose(2-) | cytosol | 5.1.3.13 | - | -
myristoyl-lipoteichoic acid synthesis (n=24), linked, N-acetylglucosamine substituted | Myristoyllipoteichoic acid (n=24), linked, unsubstituted + 24 UDP-N-acetyl-alpha-D-glucosamine(2-) ⇌ 24 proton + Myristoyllipoteichoic acid (n=24), linked, N-acetyl-D-glucosamine + 24 UDP | cytosol | 2.7.8.- | SCA50_RS25335 | -
palmitoyl-lipoteichoic acid synthesis (n=24), linked, N-acetylglucosamine substituted | Palmitoyllipoteichoic acid (n=24), linked, unsubstituted + 24 UDP-N-acetyl-alpha-D-glucosamine(2-) ⇌ 24 proton + Palmitoyllipoteichoic acid (n=24), linked, N-acetyl-D-glucosamine + 24 UDP | cytosol | 2.7.8.- | SCA50_RS25335 | -
stearoyl-lipoteichoic acid synthesis (n=24), linked, N-acetylglucosamine substituted | Stearoyllipoteichoic acid (n=24), linked, unsubstituted + 24 UDP-N-acetyl-alpha-D-glucosamine(2-) ⇌ 24 proton + Stearoyllipoteichoic acid (n=24), linked, N-acetyl-D-glucosamine + 24 UDP | cytosol | 2.7.8.- | SCA50_RS25335 | -
anteisopentadecanoyl-lipoteichoic acid synthesis (n=24), linked, N-acetylglucosamine substituted | Anteisopentadecanoyllipoteichoic acid (n=24), linked, unsubstituted + 24 UDP-N-acetyl-alpha-D-glucosamine(2-) ⇌ Anteisopentadecanoyllipoteichoic acid (n=24), linked, N-acetyl-D-glucosamine + 24 proton + 24 UDP | cytosol | 2.7.8.- | SCA50_RS25335 | -
anteisoheptadecanoyl-lipoteichoic acid synthesis (n=24), linked, N-acetylglucosamine substituted | Anteisoheptadecanoyllipoteichoic acid (n=24), linked, unsubstituted + 24 UDP-N-acetyl-alpha-D-glucosamine(2-) ⇌ Anteisoheptadecanoyllipoteichoic acid (n=24), linked, N-acetyl-D-glucosamine + 24 proton + 24 UDP | cytosol | 2.7.8.- | SCA50_RS25335 | -
isotetradecanoyl-lipoteichoic acid synthesis (n=24), linked, N-acetylglucosamine substituted | Isotetradecanoyllipoteichoic acid (n=24), linked, unsubstituted + 24 UDP-N-acetyl-alpha-D-glucosamine(2-) ⇌ 24 proton + Isotetradecanoyllipoteichoic acid (n=24), linked, N-acetyl-D-glucosamine + 24 UDP | cytosol | 2.7.8.- | SCA50_RS25335 | -
isopentadecanoyl-lipoteichoic acid synthesis (n=24), linked, N-acetylglucosamine substituted | Isopentadecanoyllipoteichoic acid (n=24), linked, unsubstituted + 24 UDP-N-acetyl-alpha-D-glucosamine(2-) ⇌ 24 proton + Isopentadecanoyllipoteichoic acid (n=24), linked, N-acetyl-D-glucosamine + 24 UDP | cytosol | 2.7.8.- | SCA50_RS25335 | -
isohexadecanoyl-lipoteichoic acid synthesis (n=24), linked, N-acetylglucosamine substituted | Isohexadecanoyllipoteichoic acid (n=24), linked, unsubstituted + 24 UDP-N-acetyl-alpha-D-glucosamine(2-) ⇌ 24 proton + Isohexadecanoyllipoteichoic acid (n=24), linked, N-acetyl-D-glucosamine + 24 UDP | cytosol | 2.7.8.- | SCA50_RS25335 | -
isoheptadecanoyl-lipoteichoic acid synthesis (n=24), linked, N-acetylglucosamine substituted | Isoheptadecanoyllipoteichoic acid (n=24), linked, unsubstituted + 24 UDP-N-acetyl-alpha-D-glucosamine(2-) ⇌ 24 proton + Isoheptadecanoyllipoteichoic acid (n=24), linked, N-acetyl-D-glucosamine + 24 UDP | cytosol | 2.7.8.- | SCA50_RS25335 | -
UDP-N-acetylenolpyruvoylglucosamine reductase | proton + Nicotinamide adenine dinucleotide phosphate - reduced + UDP-N-acetyl-3-O-(1-carboxyvinyl)-D-glucosamine → Nicotinamide adenine dinucleotide phosphate + UDP-N-acetylmuramate | cytosol | 1.1.1.158 | SCA50_RS26365 | -
UDP-N-acetylmuramoyl-L-alanine synthetase | L-alanine + ATP + UDP-N-acetylmuramate → ADP + proton + hydrogenphosphate + UDP-N-acetylmuramoyl-L-alanine | cytosol | 6.3.2.8 | SCA50_RS07525 | -
UDP-N-acetylmuramoyl-L-alanyl-D-glutamate synthetase | ATP + D-Glutamate + UDP-N-acetylmuramoyl-L-alanine → ADP + proton + hydrogenphosphate + UDP-N-acetylmuramoyl-L-alanyl-D-glutamate | cytosol | 6.3.2.9 | SCA50_RS07510 | -
UDP-N-acetylmuramoyl-L-alanyl-D-glutamyl-meso-2,6-diaminopimelate synthetase | meso-2,6-Diaminoheptanedioate + ATP + UDP-N-acetylmuramoyl-L-alanyl-D-glutamate → ADP + proton + hydrogenphosphate + UDP-N-acetylmuramoyl-L-alanyl-D-gamma-glutamyl-meso-2,6-diaminopimelate | cytosol | 6.3.2.13 | SCA50_RS07495 | -
UDP-N-acetylmuramoyl-L-alanyl-D-glutamyl-meso-2,6-diaminopimeloyl-D-alanyl-D-alanine synthetase | D-Alanyl-D-alanine + ATP + UDP-N-acetylmuramoyl-L-alanyl-D-gamma-glutamyl-meso-2,6-diaminopimelate → ADP + proton + hydrogenphosphate + UDP-N-acetylmuramoyl-L-alanyl-D-glutamyl-meso-2,6-diaminopimeloyl-D-alanyl-D-alanine | cytosol | 6.3.2.15 | - | -
phospho-N-acetylmuramoyl-pentapeptide-transferase (meso-2,6-diaminopimelate) | Undecaprenyl phosphate + UDP-N-acetylmuramoyl-L-alanyl-D-glutamyl-meso-2,6-diaminopimeloyl-D-alanyl-D-alanine → Undecaprenyl-diphospho-N-acetylmuramoyl-L-alanyl-D-glutamyl-meso-2,6-diaminopimeloyl-D-alanyl-D-alanine + UMP | cytosol | 2.7.8.13 | SCA50_RS07505 | -
UDP-N-acetylglucosamine-N-acetylmuramyl-(pentapeptide)pyrophosphoryl-undecaprenol N-acetylglucosamine transferase | UDP-N-acetyl-alpha-D-glucosamine(2-) + Undecaprenyl-diphospho-N-acetylmuramoyl-L-alanyl-D-glutamyl-meso-2,6-diaminopimeloyl-D-alanyl-D-alanine → proton + Undecaprenyl-diphospho-N-acetylmuramoyl-(N-acetylglucosamine)-L-ala-D-glu-meso-2,6-diaminopimeloyl-D-ala-D-ala + UDP | cytosol | 2.4.1.227 | SCA50_RS07520 | -
glutamine synthetase (uaagmda) | ATP + Ammonium + Undecaprenyl-diphospho-N-acetylmuramoyl-(N-acetylglucosamine)-L-ala-D-glu-meso-2,6-diaminopimeloyl-D-ala-D-ala → ADP + proton + hydrogenphosphate + Undecaprenyl-diphospho-N-acetylmuramoyl-(N-acetylglucosamine)-L-alanyl-D-glutaminyl-meso-2,6-diaminopimeloyl-D-alanyl-D-alanine | cytosol | 6.3.1.2 | SCA50_RS25750 | -
Peptidoglycan subunit synthesis | Peptidoglycan polymer (n-1 subunits) + proton + Undecaprenyl-diphospho-N-acetylmuramoyl-(N-acetylglucosamine)-L-ala-D-glu-meso-2,6-diaminopimeloyl-D-ala-D-ala → Peptidoglycan polymer (n subunits) + Carbon dioxide + Undecaprenyl diphosphate | cytosol | - | SCA50_RS07845 or SCA50_RS23400 | -
undecaprenyl-diphosphatase | Water + Undecaprenyl diphosphate → proton + hydrogenphosphate + Undecaprenyl phosphate | cytosol | 3.6.1.27 | SCA50_RS22055 | -
UDP-N-acetylglucosamine:undecaprenylphosphate N-acetylglucosamine -1-phosphate transferase | UDP-N-acetyl-alpha-D-glucosamine(2-) + Undecaprenyl phosphate → UMP + Undecaprenyl diphospho N-acetyl-glucosamine | cytosol | 2.7.8.33 | SCA50_RS25335 | -
phospho-N-acetylmuramoyl-pentapeptide-transferase (gamma-glutamate) | UDP-N-acetylmuramoyl-L-alanyl-gamma-D-glutamyl-L-lysyl-D-alanyl-D-alanine + Undecaprenyl phosphate → Undecaprenyl-diphospho-N-acetylmuramoyl-L-alanyl-gamma-D-glutamyl-L-lysyl-D-alanyl-D-alanine + UMP | cytosol | 2.7.8.13 | SCA50_RS07505 | -
UDP-N-acetylglucosamine-N-acetylmuramyl-(pentapeptide)pyrophosphoryl-undecaprenol N-acetylglucosamine transferase | Undecaprenyl-diphospho-N-acetylmuramoyl-L-alanyl-gamma-D-glutamyl-L-lysyl-D-alanyl-D-alanine + UDP-N-acetyl-alpha-D-glucosamine(2-) → proton + Undecaprenyl-diphospho-N-acetylmuramoyl-(N-acetylglucosamine)-L-alanyl-gamma-D-glutamyl-L-lysyl-D-alanyl-D-alanine + UDP | cytosol | 2.4.1.227 | SCA50_RS07520 | -
glutamine synthetase (uaaGgla) | ATP + Ammonium + Undecaprenyl-diphospho-N-acetylmuramoyl-(N-acetylglucosamine)-L-alanyl-gamma-D-glutamyl-L-lysyl-D-alanyl-D-alanine → ADP + proton + hydrogenphosphate + Undecaprenyl-diphospho-N-acetylmuramoyl-(N-acetylglucosamine)-L-alanyl-D-isoglutaminyl-L-lysyl-D-alanyl-D-alanine | cytosol | 6.3.1.2 | SCA50_RS25750 | -
Undecaprenyl diphosphate synthase | Farnesyl diphosphate + 8 Isopentenyl diphosphate → 8 Diphosphate + Undecaprenyl diphosphate | cytosol | 2.5.1.31 | SCA50_RS08000 | -
URFGTT | 2-Octaprenyl-6-methoxy-1,4-benzoquinone + S-Adenosyl-L-methionine → 2-Octaprenyl-3-methyl-6-methoxy-1,4-benzoquinone + S-Adenosyl-L-homocysteine + proton | cytosol | 2.1.1.- | 904139.4.2718_13.peg | -

Genes: SCA50_RS25335, SCA50_RS18705, 904139.4.2621_5_4.peg, SCA50_RS25750, SCA50_RS26820, SCA50_RS22065, SCA50_RS12545, SCA50_RS07505, SCA50_RS07845, SCA50_RS23400, 904139.4.2028_3.peg, SCA50_RS25365, SCA50_RS25370, SCA50_RS07495, SCA50_RS07520, SCA50_RS07510, SCA50_RS07525, SCA50_RS26365, SCA50_RS22055, SCA50_RS08000, 904139.4.2718_13.peg

Subsystem: Cell wall biosynthesis